Nitrogen cycle - Streptomyces microflavus
KEGG pathway sfi01310
Organism: Streptomyces microflavus (Prokaryotes > Bacteria > Actinomycetota > Streptomyces)
Genes are placed on KEGG's reference pathway by orthology. The organism may not use every step.
Class: Pathway map

## Assimilatory nitrate reduction, nitrate => ammonia (module M00531, partly present)
1. Nitrate => Nitrite. Nitrite + Acceptor + H2O <=> Nitrate + Reduced acceptor (R00798, EC 1.7.99.-). Catalysed by assimilatory nitrate reductase electron transfer subunit: SFUL_1890, SFUL_2029; assimilatory nitrate reductase catalytic subunit: SFUL_1891, SFUL_2020, SFUL_2848.
2. Nitrite => Ammonia. Ammonia + 3 NAD+ + 2 H2O <=> Nitrite + 3 NADH + 3 H+ (R00787, EC 1.7.1.15). Catalysed by nitrite reductase (NADH) large subunit: SFUL_1889, SFUL_2030; nitrite reductase (NADH) small subunit: SFUL_2031.
